Glycerophospholipid metabolism in Blattabacterium sp. subsp. Blattella germanica (strain Bge)
Subsystem of Path2Models BMID000000141090, a genome-scale metabolic model of Blattabacterium sp. subsp. Blattella germanica (strain Bge). It holds 6 reactions and 5 genes.
The model assigns no subsystems; reactions are grouped by the KEGG pathway of their KEGG reaction, so a group may be only a fragment of its pathway. Arrows are two-way because the pipeline did not curate directions.

reaction | equation | compartment | EC | gene rule | PMID
CDP-diacylglycerol:L-serine 3-phosphatidyltransferase | H(+) + CMP + 3-sn-phosphatidyl-L-serine ⇌ a CDP-diacylglycerol + L-serine | intracellular | 2.7.8.8 | BLBBGE_532 | -
CTP:phosphatidate cytidyltransferase | H(+) + diphosphate(3-) + a CDP-diacylglycerol ⇌ H(+) + a 1,2-diacylglycerol-3-phosphate + CTP(3-) | intracellular | 2.7.7.41 | BLBBGE_224 | -
acyl-CoA:1-acyl-sn-glycerol-3-phosphate 2-O-acyltransferase | a 1,2-diacylglycerol-3-phosphate + CoA ⇌ 1-acyl-sn-glycerol 3-phosphate + acyl-CoA | intracellular | 2.3.1.51 | BLBBGE_508 | -
L-1-phosphatidylethanolamine:L-serine phosphatidyltransferase | ethanolamine + 3-sn-phosphatidyl-L-serine ⇌ sn-glycero-3-phosphoethanolamine zwitterion + L-serine | intracellular | 2.7.8.29 | BLBBGE_225 | -
Phsophatidyl-L-serine carboxy-lyase | H(+) + 3-sn-phosphatidyl-L-serine ⇌ CO(2) + sn-glycero-3-phosphoethanolamine zwitterion | intracellular | 4.1.1.65 | BLBBGE_225 | -
sn-Glycerol-3-phosphate:(acceptor) 2-oxidoreductase | H(+) + sn-glycerol 3-phosphate(2-) + FAD ⇌ H(+) + FADH2 + glycerone phosphate | intracellular | 1.1.5.3, 1.1.99.5 | BLBBGE_458 | -